One subsystem of Microcystis_aeruginosa_PCC_7941_net_KBase_model (jackmeersman/ComputationalBiologyResearch), a genome-scale metabolic model of Microcystis aeruginosa PCC 7941: 7 reactions and 2 genes.
The model file names no subsystems; reactions are grouped by the subsystem or pathway that their identifiers have in BiGG, VMH, KEGG or MetaCyc, so a group may be only a fragment of its pathway.

1. Hexanoyl-CoA:acetyl-CoA C-acyltransferase, EC 2.3.1.16
   Acetyl-CoA + Hexanoyl-CoA ⇌ CoA + 3-Oxooctanoyl-CoA  (cytosol_0)
   Genes: kb|g.26112.CDS.456

2. Octanoyl-CoA:acetyl-CoA C-acyltransferase, EC 2.3.1.16
   Acetyl-CoA + Octanoyl-CoA ⇌ CoA + 3-Oxodecanoyl-CoA  (cytosol_0)
   Genes: kb|g.26112.CDS.456

3. myristoyl-CoA:acetylCoA C-myristoyltransferase, EC 2.3.1.155, 2.3.1.16
   Acetyl-CoA + Myristoyl-CoA ⇌ CoA + 3-Oxopalmitoyl-CoA  (cytosol_0)
   Genes: kb|g.26112.CDS.456

4. Decanoyl-CoA:acetyl-CoA C-acyltransferase, EC 2.3.1.16
   Acetyl-CoA + Decanoyl-CoA ⇌ CoA + 3-Oxododecanoyl-CoA  (cytosol_0)
   Genes: kb|g.26112.CDS.456

5. butanoyl CoA acetyl CoA C butanoyltransferase, EC 2.3.1.16, 2.3.1.9
   Acetyl-CoA + Butyryl-CoA ⇌ CoA + 3-Oxohexanoyl-CoA  (cytosol_0)
   Genes: ((kb|g.26112.CDS.456)) or ((kb|g.26112.CDS.456))

6. (3R)-3-Hydroxyacyl-CoA:NADP+ oxidoreductase, EC 1.1.1.330, 1.1.1.36
   NADP + (R)-3-Hydroxyacyl-CoA ⇌ NADPH + H+ + 3-Oxoacyl-CoA  (cytosol_0)
   Genes: kb|g.26112.CDS.81

7. Lauroyl-CoA:acetyl-CoA C-acyltransferase, EC 2.3.1.16
   Acetyl-CoA + Lauroyl-CoA ⇌ CoA + 3-Oxotetradecanoyl-CoA  (cytosol_0)
   Genes: kb|g.26112.CDS.456

Subsystem: Fatty acid elongation